One subsystem of Path2Models BMID000000142022, a genome-scale metabolic model of Methylacidiphilum infernorum (isolate V4): 4 reactions and 1 gene.
The model assigns no subsystems; reactions are grouped by the KEGG pathway of their KEGG reaction, so a group may be only a fragment of its pathway. Arrows are two-way because the pipeline did not curate directions.

1. Geranylgeranyl-diphosphate:geranylgeranyl-diphosphate geranylgeranyltransferase, EC 2.5.1.32, 2.5.1.99
   2 Geranylgeranyl diphosphate <-> diphosphate(3-) + (1R,2R,3R)-prephytoene diphosphate  (intracellular)
   KEGG R02065

2. prephytoene diphosphate:geranylgeranyl-diphosphate geranylgeranyltransferase, EC 2.5.1.32, 2.5.1.99
   diphosphate(3-) + all-trans-phytoene <-> (1R,2R,3R)-prephytoene diphosphate  (intracellular)
   Genes: MetaCyc_GJEI_452_MONOMER
   KEGG R07270

3. prephytoene diphosphate:geranylgeranyl-diphosphate geranylgeranyltransferase, EC 2.5.1.32
   diphosphate(3-) + 15-cis-phytoene <-> (1R,2R,3R)-prephytoene diphosphate  (intracellular)
   KEGG R04218

4. farnesyl-diphosphate:farnesyl-diphosphate farnesyltransferase, EC 2.5.1.-, 2.5.1.103, 2.5.1.21, 2.5.1.96
   2 Farnesyl diphosphate <-> diphosphate(3-) + presqualene diphosphate  (intracellular)
   Genes: MetaCyc_GJEI_452_MONOMER
   KEGG R00702

Subsystem: Carotenoid biosynthesis